Threonine and Lysine Metabolism in Roseburia intestinalis
Subsystem of Roseburia intestinalis L1 82 (maitevs/proyecto_redes), a genome-scale metabolic model of Roseburia intestinalis. It holds 10 reactions and 13 genes.
The model file names no subsystems; reactions are grouped by the subsystem or pathway that their identifiers have in BiGG, VMH, KEGG or MetaCyc, so a group may be only a fragment of its pathway.

reaction | equation | compartment | EC | gene rule | PMID
L-2-amino-3-oxobutanoate decarboxylation (spontaneous) | L-2-amino-3-oxobutanoic acid + H+ => Ammonioacetone + CO2 | cytosol | 1.1.1.381 | - | -
Diaminopimelate Epimerase | LL-2,6-Diaminoheptanedioate <=> Meso-2,6-Diaminoheptanedioate | cytosol | 5.1.1.7 | 536231.5.peg.2529 or 536231.5.peg.885 | -
Diaminopimelate Decarboxylase | Meso-2,6-Diaminoheptanedioate + H+ => CO2 + L-lysine | cytosol | 4.1.1.20 | 536231.5.peg.1280 or 536231.5.peg.1281 | -
Lysine decarboxylase | H+ + L-lysine => 1,5-Diaminopentane + CO2 | cytosol | 4.1.1.18 | 536231.5.peg.1189 or 536231.5.peg.1695 | -
Homoserine dehydrogenase (NADPH) | L-homoserine + NADP+ <=> L-Aspartate 4-semialdehyde + H+ + NADPH | cytosol | 1.1.1.3 | 536231.5.46.peg | -
Aspartate-semialdehyde dehydrogenase | L-Aspartate 4-semialdehyde + NADP+ + phosphate <=> 4-Phospho-L-aspartate + H+ + NADPH | cytosol | 1.2.1.11 | 536231.5.3223_2.peg | -
Dihydrodipicolinate synthase | L-Aspartate 4-semialdehyde + Pyruvate => 2,3-Dihydrodipicolinate + H+ + 2 H2O | cytosol | - | 536231.5.peg.1691 | -
Dihydrodipicolinate reductase (NADPH) | 2,3-Dihydrodipicolinate + H+ + NADPH => NADP+ + 2,3,4,5-Tetrahydrodipicolinate | cytosol | 1.3.1.26 | 536231.5.peg.1692 | -
Homoserine kinase | ATP-energy + L-homoserine => ADP + H+ + O-phosphonato-L-homoserine(2-) | cytosol | 2.7.1.39 | 536231.5.peg.2517 or 536231.5.peg.518 | -
Threonine Synthase | H2O + O-phosphonato-L-homoserine(2-) => phosphate + L-threonine | cytosol | 4.2.3.1 | 536231.5.2609.peg | -

Genes: 536231.5.3223_2.peg, 536231.5.peg.1280, 536231.5.peg.1281, 536231.5.peg.2529, 536231.5.peg.885, 536231.5.peg.1692, 536231.5.peg.1691, 536231.5.46.peg, 536231.5.peg.2517, 536231.5.peg.518, 536231.5.peg.1189, 536231.5.peg.1695, 536231.5.2609.peg